One subsystem of EMBL GEMs Pseudoxanthomonas suwonensis J47, a genome-scale metabolic model of Pseudoxanthomonas suwonensis J47: 18 reactions and 12 genes.
The model file names no subsystems; reactions are grouped by the subsystem or pathway that their identifiers have in BiGG, VMH, KEGG or MetaCyc, so a group may be only a fragment of its pathway.

1. Adenosylhomocysteinase, EC 3.3.1.1
   S-Adenosyl-L-homocysteine + H2O <-> Adenosine + L-Homocysteine  (cytosol)
   Genes: WP_028919233.1

2. Cystathionine beta synthase, EC 4.2.1.22
   L-Homocysteine + L-Serine -> L-Cystathionine + H2O  (cytosol)
   Genes: WP_028919445.1

3. Cystathionine g lyase, EC 4.4.1.1
   L-Cystathionine + H2O -> 2-Oxobutanoate + L-Cysteine + Ammonium  (cytosol)
   Genes: WP_028919446.1

4. Metb1, EC 2.5.1.48
   L-Cysteine + O Acetyl L homoserine -> Acetate + L-Cystathionine + H+  (cytosol)
   Genes: WP_028919446.1

5. Cystathionine b-lyase, EC 4.4.1.8
   L-Cystathionine + H2O -> L-Homocysteine + Ammonium + Pyruvate  (cytosol)
   Genes: WP_051414444.1

6. Methionine synthase, EC 2.1.1.13
   5-Methyltetrahydrofolate + L-Homocysteine -> H+ + L-Methionine + 5,6,7,8-Tetrahydrofolate  (cytosol)
   Genes: WP_028918913.1

7. Methionine adenosyltransferase, EC 2.5.1.6
   ATP + H2O + L-Methionine -> S-Adenosyl-L-methionine + Phosphate + Diphosphate  (cytosol)
   Genes: WP_028919229.1

8. Methionine oxidation (spontaneous)
   Hydrogen peroxide + L-Methionine -> H2O + L-Methionine Sulfoxide  (cytosol)
   Genes: none (spontaneous)

9. L-methionine-S-oxide reductase, EC 1.8.4.14
   L-Methionine Sulfoxide + Reduced thioredoxin -> H2O + L-Methionine + Oxidized thioredoxin  (cytosol)
   Genes: (WP_024868518.1 and WP_028919138.1) or (WP_028919138.1 and WP_028920789.1)

10. Methionine oxidation 2 (spontaneous)
   Hydrogen peroxide + L-Methionine -> H2O + L-methionine-R-sulfoxide  (cytosol)
   Genes: none (spontaneous)

11. L-methionine-R-sulfoxide reductase, EC 1.8.4.14
   L-methionine-R-sulfoxide + Reduced thioredoxin -> H2O + L-Methionine + Oxidized thioredoxin  (cytosol)
   Genes: (WP_024868518.1 and WP_028919800.1) or (WP_028919800.1 and WP_028920789.1)

12. METS, EC 2.1.1.13
   5-Methyltetrahydrofolate + L-Homocysteine -> L-Methionine + 5,6,7,8-Tetrahydrofolate  (cytosol)
   Genes: WP_028918913.1

13. O-succinylhomoserine lyase (L-cysteine), EC 2.5.1.48
   L-Cysteine + O-Succinyl-L-homoserine -> L-Cystathionine + H+ + Succinate  (cytosol)
   Genes: WP_028919102.1 or WP_028919446.1

14. Homoserine O trans acetylase, EC 2.3.1.31
   Acetyl-CoA + L-Homoserine <-> CoA + O Acetyl L homoserine  (cytosol)
   Genes: WP_028919015.1

15. O acetylhomoserine  thiol  lyase, EC 2.5.1.49
   Hydrogen sulfide + O Acetyl L homoserine -> Acetate + H+ + L-Homocysteine  (cytosol)
   Genes: WP_028919446.1

16. Homoserine O-succinyltransferase, EC 2.3.1.46
   L-Homoserine + Succinyl-CoA -> CoA + O-Succinyl-L-homoserine  (cytosol)

17. O-succinylhomoserine lyase (H2S), EC 2.5.1.48
   Hydrogen sulfide + O-Succinyl-L-homoserine -> H+ + L-Homocysteine + Succinate  (cytosol)
   Genes: WP_028919446.1

18. O succinylhomoserine lyase  elimination   reversible, EC 4.2.99.9
   H2O + O-Succinyl-L-homoserine -> 2-Oxobutanoate + H+ + Ammonium + Succinate  (cytosol)
   Genes: WP_028919446.1

Genes: WP_028919233.1, WP_028919446.1, WP_051414444.1, WP_028919445.1, WP_028919015.1, WP_028919229.1, WP_028918913.1, WP_024868518.1, WP_028919138.1, WP_028920789.1, WP_028919800.1, WP_028919102.1

Subsystem: Methionine Metabolism